One subsystem of SRR9220443.asm1 (Gibbons-Lab/2021_microbiome_course_data), a genome-scale metabolic model of an organism or community that the file does not name: 30 reactions and 20 genes.
The model file names no subsystems; reactions are grouped by the subsystem or pathway that their identifiers have in BiGG, VMH, KEGG or MetaCyc, so a group may be only a fragment of its pathway.

reaction | equation | compartment | EC | gene rule | PMID
4-aminobutyrate transaminase | 4-Aminobutanoate + 2-Oxoglutarate → L-Glutamate + Succinic semialdehyde | cytosol | 2.6.1.19 | k141_17_166 | -
N-acetylglutamate synthase | Acetyl-CoA + L-Glutamate → N-Acetyl-L-glutamate + CoA + H+ | cytosol | 2.3.1.1 | k141_17_167 or k141_17_168 | -
Acetylglutamate kinase | N-Acetyl-L-glutamate + ATP → N-Acetyl-L-glutamyl 5-phosphate + ADP | cytosol | 2.7.2.8 | k141_17_167 | -
N-acetyl-g-glutamyl-phosphate reductase | N-Acetyl-L-glutamate 5-semialdehyde + NADP+ + Phosphate ⇌ N-Acetyl-L-glutamyl 5-phosphate + H+ + NADPH | cytosol | 1.2.1.38 | k141_17_169 | -
Acetylornithine transaminase | N2-Acetyl-L-ornithine + 2-Oxoglutarate ⇌ N-Acetyl-L-glutamate 5-semialdehyde + L-Glutamate | cytosol | 2.6.1.11 | k141_17_166 | -
Glutamate 5-kinase | ATP + L-Glutamate → ADP + L-Glutamate 5-phosphate | cytosol | 2.7.2.11 | k141_17_129 or k141_24_250 | -
Glutamate-5-semialdehyde dehydrogenase | L-Glutamate 5-phosphate + H+ + NADPH → L-Glutamate 5-semialdehyde + NADP+ + Phosphate | cytosol | 1.2.1.41 | k141_17_129 | -
L-glutamate 5-semialdehyde dehydratase (spontaneous) | L-Glutamate 5-semialdehyde → 1-Pyrroline-5-carboxylate + H2O + H+ | cytosol | - | none (spontaneous) | -
Pyrroline-5-carboxylate reductase | 1-Pyrroline-5-carboxylate + 2 H+ + NADPH → NADP+ + L-Proline | cytosol | 1.5.1.2 | k141_20_165 | -
Pyrroline-5-carboxylate reductase(nadh) | 1-Pyrroline-5-carboxylate + 2 H+ + NADH → NAD+ + L-Proline | cytosol | 1.5.1.2, 1.5.99.8 | k141_20_165 | -
Ornithine transaminase | 2-Oxoglutarate + Ornithine ⇌ L-Glutamate 5-semialdehyde + L-Glutamate | cytosol | 2.6.1.13 | k141_17_166 | -
Glutamate 5 semialdehyde dehydrogenase | L-Glutamate 5-phosphate + H+ + NADH → L-Glutamate 5-semialdehyde + NAD+ + Phosphate | cytosol | 1.2.1.41 | k141_17_129 | -
Succinate-semialdehyde dehydrogenase (NAD) | H2O + NAD+ + Succinic semialdehyde → 2 H+ + NADH + Succinate | cytosol | 1.2.1.16, 1.2.1.24 | k141_24_170 | -
Succinate-semialdehyde dehydrogenase (NADP) | H2O + NADP+ + Succinic semialdehyde → 2 H+ + NADPH + Succinate | cytosol | 1.2.1.16, 1.2.1.79 | k141_24_170 | -
Acetylornithine deacetylase | N2-Acetyl-L-ornithine + H2O → Acetate + Ornithine | cytosol | 3.5.1.14, 3.5.1.16 | k141_16_20 or k141_17_168 | -
Ornithine carbamoyltransferase | Carbamoyl phosphate + Ornithine ⇌ L-Citrulline + H+ + Phosphate | cytosol | 2.1.3.3 | k141_17_165 | -
Argininosuccinate synthase | L-Aspartate + ATP + L-Citrulline → AMP + N(omega)-(L-Arginino)succinate + H+ + Diphosphate | cytosol | 6.3.4.5 | k141_17_162 or k141_17_163 | -
Argininosuccinate lyase | N(omega)-(L-Arginino)succinate ⇌ L-Arginine + Fumarate | cytosol | 4.3.2.1 | k141_17_162 or k141_20_100 | -
L Arginine pyruvate transaminase | L-Arginine + Pyruvate ⇌ 2-Oxoarginine + L-Alanine | cytosol | 2.6.1.84 | k141_10_19 | -
Adenosylmethionine decarboxylase | S-Adenosyl-L-methionine + H+ → S-Adenosylmethioninamine + CO2 | cytosol | 4.1.1.50 | - | -
Spermidine synthase | S-Adenosylmethioninamine + Putrescine → 5-Methylthioadenosine + H+ + Spermidine | cytosol | 2.5.1.16 | - | -
Methylthioadenosine nucleosidase | 5-Methylthioadenosine + H2O → 5-Methylthio-D-ribose + Adenine | cytosol | 3.2.2.16, 3.2.2.9 | k141_24_220 | -
5-methylthioribose kinase | 5-Methylthio-D-ribose + ATP → 5-Methylthio-5-deoxy-D-ribose 1-phosphate + ADP + H+ | cytosol | 2.7.1.100 | - | -
5-methylthioribose-1-phosphate isomerase | 5-Methylthio-5-deoxy-D-ribose 1-phosphate ⇌ 5-Methylthio-5-deoxy-D-ribulose 1-phosphate | cytosol | 5.3.1.23 | - | -
5-Methylthio-5-deoxy-D-ribulose 1-phosphate dehydratase | 5-Methylthio-5-deoxy-D-ribulose 1-phosphate → 2,3-diketo-5-methylthio-1-phosphopentane + H2O | cytosol | 4.2.1.109 | - | -
Carbamoyl-phosphate synthase (glutamine-hydrolysing) | 2 ATP + L-Glutamine + H2O + Bicarbonate → 2 ADP + Carbamoyl phosphate + L-Glutamate + 2 H+ + Phosphate | cytosol | 6.3.5.5 | k141_20_331 or k141_20_79 or k141_20_80 or (k141_20_79 and k141_20_80) or (k141_20_80 and k141_24_281) | -
L erythro 4 Hydroxyglutamate2 oxoglutarate aminotransferase | 2-Oxoglutarate + L erythro 4 Hydroxyglutamate → 4 Hydroxy 2 oxoglutarate + L-Glutamate | cytosol | 2.6.1.23 | k141_10_19 or k141_24_249 | -
L hydroxyproline reductase  NADP | L 1 Pyrroline 3 hydroxy 5 carboxylate + 2 H+ + NADPH ⇌ Trans 4 Hydroxy L proline + NADP+ | cytosol | 1.5.1.12, 1.5.1.2 | k141_20_165 | -
Trans-4-Hydroxy-L-proline:NAD+ 5-oxidoreductase Arginine and proline metabolism EC:1.5.1.2 | Trans 4 Hydroxy L proline + NAD+ ⇌ L 1 Pyrroline 3 hydroxy 5 carboxylate + 2 H+ + NADH | cytosol | 1.5.1.12, 1.5.1.2 | k141_20_165 | -
L-1-pyrroline-3-hydroxy-5-carboxylate dehydrogenase | L 1 Pyrroline 3 hydroxy 5 carboxylate + 2 H2O + NAD+ → L erythro 4 Hydroxyglutamate + H+ + NADH | cytosol | 1.2.1.88, 1.5.1.12 | - | -

Genes: k141_17_166, k141_17_167, k141_17_168, k141_16_20, k141_17_169, k141_17_162, k141_20_100, k141_17_163, k141_10_19, k141_20_331, k141_20_79, k141_20_80, k141_24_281, k141_24_249, k141_17_129, k141_24_250, k141_20_165, k141_24_220, k141_17_165, k141_24_170

Subsystem: Arginine and proline metabolism